A KEGG organism pathway
Organism: Synechococcus elongatus PCC6301 (Prokaryotes > Bacteria > Cyanobacteriota > Synechococcus)
Projected from a reference pathway through KEGG orthologs, so not all of it need apply to this organism.

Reaction sequence 1:
1) Malonyl-[acyl-carrier protein] => Malonyl-[acp] methyl ester. S-Adenosyl-L-methionine + Malonyl-[acyl-carrier protein] <=> S-Adenosyl-L-homocysteine + Malonyl-[acp] methyl ester (R09543, EC 2.1.1.197). Catalysed by malonyl-CoA O-methyltransferase: syc1468_c.
2) Malonyl-[acp] methyl ester => 3-Ketoglutaryl-[acp] methyl ester. Malonyl-[acp] methyl ester + Malonyl-[acyl-carrier protein] <=> 3-Ketoglutaryl-[acp] methyl ester + CO2 + Acyl-carrier protein (R10115, EC 2.3.1.179). Catalysed by 3-oxoacyl-[acyl-carrier-protein] synthase II: fabF (syc0984_c).
3) 3-Ketoglutaryl-[acp] methyl ester => 3-Hydroxyglutaryl-[acp] methyl ester. 3-Ketoglutaryl-[acp] methyl ester + NADPH + H+ <=> 3-Hydroxyglutaryl-[acp] methyl ester + NADP+ (R10116, EC 1.1.1.100). Catalysed by 3-oxoacyl-[acyl-carrier protein] reductase: fabG (syc0845_c).
4) 3-Hydroxyglutaryl-[acp] methyl ester => Enoylglutaryl-[acp] methyl ester. 3-Hydroxyglutaryl-[acp] methyl ester <=> Enoylglutaryl-[acp] methyl ester + H2O (R10117, EC 4.2.1.59). Catalysed by 3-hydroxyacyl-[acyl-carrier-protein] dehydratase: fabA (syc0612_c).
5) Enoylglutaryl-[acp] methyl ester => Glutaryl-[acp] methyl ester. Enoylglutaryl-[acp] methyl ester + NADPH + H+ <=> Glutaryl-[acp] methyl ester + NADP+ (R10118, EC 1.3.1.10). Catalysed by enoyl-[acyl-carrier protein] reductase I: fabI (syc1378_d).
6) Glutaryl-[acp] methyl ester => 3-Ketopimeloyl-[acp] methyl ester. Glutaryl-[acp] methyl ester + Malonyl-[acyl-carrier protein] <=> 3-Ketopimeloyl-[acp] methyl ester + CO2 + Acyl-carrier protein (R10119, EC 2.3.1.179). Catalysed by 3-oxoacyl-[acyl-carrier-protein] synthase II: fabF.
7) 3-Ketopimeloyl-[acp] methyl ester => 3-Hydroxypimeloyl-[acp] methyl ester. 3-Ketopimeloyl-[acp] methyl ester + NADPH + H+ <=> 3-Hydroxypimeloyl-[acp] methyl ester + NADP+ (R10120, EC 1.1.1.100). Catalysed by 3-oxoacyl-[acyl-carrier protein] reductase: fabG.
8) 3-Hydroxypimeloyl-[acp] methyl ester => Enoylpimeloyl-[acp] methyl ester. 3-Hydroxypimeloyl-[acp] methyl ester <=> Enoylpimeloyl-[acp] methyl ester + H2O (R10121, EC 4.2.1.59). Catalysed by 3-hydroxyacyl-[acyl-carrier-protein] dehydratase: fabA.
9) Enoylpimeloyl-[acp] methyl ester => Pimeloyl-[acyl-carrier protein] methyl ester. Enoylpimeloyl-[acp] methyl ester + NADPH + H+ <=> Pimeloyl-[acyl-carrier protein] methyl ester + NADP+ (R10122, EC 1.3.1.10). Catalysed by enoyl-[acyl-carrier protein] reductase I: fabI.
10) Pimeloyl-[acyl-carrier protein] methyl ester => Pimeloyl-[acyl-carrier protein]. Pimeloyl-[acyl-carrier protein] methyl ester + H2O <=> Pimeloyl-[acyl-carrier protein] + Methanol (R09725, EC 3.1.1.85). Catalysed by pimeloyl-[acyl-carrier protein] methyl ester esterase: syc1469_c.

Reaction sequence 2:
1) Pimeloyl-[acyl-carrier protein] => 8-Amino-7-oxononanoate. Pimeloyl-[acyl-carrier protein] + L-Alanine <=> 8-Amino-7-oxononanoate + Acyl-carrier protein + CO2 (R10124, EC 2.3.1.47). Catalysed by 8-amino-7-oxononanoate synthase: bioF (syc1470_c).
2) New starting compound: Pimeloyl-CoA => 8-Amino-7-oxononanoate. Pimeloyl-CoA + L-Alanine <=> 8-Amino-7-oxononanoate + CoA + CO2 (R03210, EC 2.3.1.47). Catalysed by 8-amino-7-oxononanoate synthase: bioF.
3) 8-Amino-7-oxononanoate => 7,8-Diaminononanoate. S-Adenosyl-L-methionine + 8-Amino-7-oxononanoate <=> S-Adenosyl-4-methylthio-2-oxobutanoate + 7,8-Diaminononanoate (R03231, EC 2.6.1.62). Catalysed by adenosylmethionine---8-amino-7-oxononanoate aminotransferase: bioA (syc1466_c).
4) 7,8-Diaminononanoate => Dethiobiotin. ATP + 7,8-Diaminononanoate + CO2 <=> ADP + Orthophosphate + Dethiobiotin (R03182, EC 6.3.3.3). Catalysed by dethiobiotin synthetase: bioD (syc1467_c).
5) Dethiobiotin => Biotin. Dethiobiotin + Sulfur donor + 2 S-Adenosyl-L-methionine + 2 e- + 2 H+ <=> Biotin + 2 L-Methionine + 2 5'-Deoxyadenosine (R01078, EC 2.8.1.6). Catalysed by biotin synthase: bioB (syc1098_d).

Further reactions:
8-Amino-7-(carboxyamino)nonanoate => Dethiobiotin. 8-Amino-7-(carboxyamino)nonanoate + ATP <=> Dethiobiotin + ADP + Orthophosphate (R12934, EC 6.3.3.3). Catalysed by dethiobiotin synthetase: bioD.
Biotin => Biotinyl-5'-AMP. ATP + Biotin <=> Diphosphate + Biotinyl-5'-AMP (R01074, EC 6.3.4.15). Catalysed by BirA family transcriptional regulator, biotin operon repressor / biotin---[acetyl-CoA-carboxylase] ligase: birA (syc1168_d).
Biotinyl-5'-AMP => Holo-[carboxylase]. Biotinyl-5'-AMP + Apo-[carboxylase] <=> AMP + Holo-[carboxylase] (R05145, EC 6.3.4.15). Catalysed by BirA family transcriptional regulator, biotin operon repressor / biotin---[acetyl-CoA-carboxylase] ligase: birA.

This pathway is Biotin metabolism - Synechococcus elongatus PCC6301.
KEGG pathway syc00780
Class: Metabolism > Metabolism of cofactors and vitamins

Modules complete in this genome:
Biotin biosynthesis, pimeloyl-ACP/CoA => biotin (M00123)
Pimeloyl-ACP biosynthesis, BioC-BioH pathway, malonyl-ACP => pimeloyl-ACP (M00572)
